AGORA 1.03 Dietzia cinnamea P4: Reactions with no subsystem
Organism: Dietzia cinnamea P4
17 reactions and 42 genes.

1. ATP synthase (four protons for one ATP) (ATPS4)
   ADP [cytosol] + 4 H+ [extracellular space] + phosphate [cytosol] → ATP [cytosol] + H2O [cytosol] + 3 H+ [cytosol]
   Genes: g.28335.CDS.769 and unknown genes and g.28335.CDS.891 and g.28335.CDS.151 and g.28335.CDS.864 and unknown gene and g.28335.CDS.956

2. cytochrome oxidase bd (ubiquinol-8: 2 protons) (CYTBD)
   2 H+ [cytosol] + 0.5 O2 [cytosol] + Ubiquinol-8 [cytosol] → H2O [cytosol] + 2 H+ [extracellular space] + Ubiquinone-8 [cytosol]
   Genes: unknown genes and g.28335.CDS.1985 and unknown genes and g.28335.CDS.2122 and g.28335.CDS.2216 and unknown genes

3. formate dehydrogenase (quinone-8: 2 protons) (FDH2), EC 1.2.2.1
   Formate [cytosol] + 3 H+ [cytosol] + Ubiquinone-8 [cytosol] → CO2 [cytosol] + 2 H+ [extracellular space] + Ubiquinol-8 [cytosol]
   Genes: unknown genes and (g.28335.CDS.1005 or g.28335.CDS.1206 or g.28335.CDS.1136) and g.28335.CDS.1856 and unknown genes

4. ferredoxin oxidoreductase (FRDOr)
   Reduced ferredoxin + NADP+ ⇌ Oxidized ferredoxin + H+ + NADPH  (cytosol)
   Genes: g.28335.CDS.1757

5. NADH dehydrogenase (ubiquinone-8 ) (NADH5)
   H+ + NADH + Ubiquinone-8 → NAD+ + Ubiquinol-8  (cytosol)
   Genes: (g.28335.CDS.1001 or g.28335.CDS.697) or g.28335.CDS.3195

6. NADH dehydrogenase (ubiquinone-8 & 3.5 protons) (NADH6), EC 1.6.5.3
   4.5 H+ [cytosol] + NADH [cytosol] + Ubiquinone-8 [cytosol] → 3.5 H+ [extracellular space] + NAD+ [cytosol] + Ubiquinol-8 [cytosol]
   Genes: (g.28335.CDS.648 and unknown genes or ((g.28335.CDS.1816 or g.28335.CDS.561 or g.28335.CDS.2081) and g.28335.CDS.2838 and g.28335.CDS.2523 and g.28335.CDS.2895 and g.28335.CDS.2941 and g.28335.CDS.2054 and g.28335.CDS.2360 and (g.28335.CDS.253 or g.28335.CDS.2491) and g.28335.CDS.2192 and g.28335.CDS.2680 and g.28335.CDS.2019 and (g.28335.CDS.2453 or g.28335.CDS.1581 or g.28335.CDS.935) and (g.28335.CDS.471 or g.28335.CDS.2459) and (g.28335.CDS.102 or g.28335.CDS.254))

7. NADH dehydrogenase (demethylmenaquinone-8 & 2.8 protons) (NADH8), EC 1.6.5.3
   2-Demethylmenaquinone 8 [cytosol] + 3.8 H+ [cytosol] + NADH [cytosol] → 2-Demethylmenaquinol 8 [cytosol] + 2.8 H+ [extracellular space] + NAD+ [cytosol]
   Genes: unknown genes and g.28335.CDS.648 and unknown gene

8. NADH dehydrogenase (demethylmenaquinone-8 & 0 protons) (NADH9)
   2-Demethylmenaquinone 8 + H+ + NADH → 2-Demethylmenaquinol 8 + NAD+  (cytosol)
   Genes: (g.28335.CDS.697 or g.28335.CDS.1001) or g.28335.CDS.3195

9. NADPH Quinone Reductase (Ubiquinone-8) (NADPHQR2)
   H+ + NADPH + Ubiquinone-8 → NADP+ + Ubiquinol-8  (cytosol)
   Genes: unknown genes and g.28335.CDS.648

10. NADPH Quinone Reductase (2-Demethylmenaquinone-8) (NADPHQR4)
   2-Demethylmenaquinone 8 + H+ + NADPH → 2-Demethylmenaquinol 8 + NADP+  (cytosol)
   Genes: g.28335.CDS.648 and unknown genes

11. nitrite Reductase (NADH) (NTRIR2x), EC 1.7.1.15, 1.7.1.4
   5 H+ + 3 NADH + Nitrite → 2 H2O + 3 NAD+ + Ammonium  (cytosol)
   Genes: (g.28335.CDS.2079 or g.28335.CDS.1915) and (g.28335.CDS.1330 or g.28335.CDS.1147) and unknown gene

12. Nitrite reductase (NADP) (NTRIR2y), EC 1.7.1.4
   5 H+ + 3 NADPH + Nitrite → 2 H2O + 3 NADP+ + Ammonium  (cytosol)
   Genes: g.28335.CDS.1147 or g.28335.CDS.1330

13. cytochrome oxidase bd (menaquinol-8: 2 protons) (CYTBD2)
   2 H+ [cytosol] + Menaquinol 8 [cytosol] + 0.5 O2 [cytosol] → H2O [cytosol] + 2 H+ [extracellular space] + Menaquinone 8 [cytosol]
   Genes: g.28335.CDS.2216 or g.28335.CDS.2122 or g.28335.CDS.1985

14. NADH dehydrogenase (menaquinone-8 & 0 protons) (NADH10)
   H+ + Menaquinone 8 + NADH → Menaquinol 8 + NAD+  (cytosol)
   Genes: (g.28335.CDS.1001 or g.28335.CDS.697) or g.28335.CDS.3195

15. NADH dehydrogenase (menaquinone-8 & 2 protons) (NADH7), EC 1.6.5.3
   3 H+ [cytosol] + Menaquinone 8 [cytosol] + NADH [cytosol] → 2 H+ [extracellular space] + Menaquinol 8 [cytosol] + NAD+ [cytosol]
   Genes: unknown genes and g.28335.CDS.648

16. NADPH Quinone Reductase (Menaquinone-8) (NADPHQR3)
   H+ + Menaquinone 8 + NADPH → Menaquinol 8 + NADP+  (cytosol)
   Genes: g.28335.CDS.648 and unknown genes

17. biomass511
   0.0030965 10-Formyltetrahydrofolate + 0.0030965 2-Demethylmenaquinone 8 + 0.0030965 5-Methyltetrahydrofolate + 0.0030965 acyl carrier protein + 0.025011 Peptidoglycan polymer (n subunits) + 0.0030965 Adenosylcobalamin + 0.42793 L-alanine + 0.0030965 S-Adenosyl-L-methionine + 0.2467 L-argininium(1+) + 0.20083 L-asparagine + 0.20083 L-aspartate(1-) + 40.1102 ATP + 0.0030965 calcium(2+) + 0.0030965 Chloride + 0.010648 cardiolipin (tetraoctadecanoyl, n-C18:0) + 0.010648 cardiolipin (14-methyl-hexadecanoyl, anteiso-C17) + 0.010648 cardiolipin (15-methyl-hexadecanoyl, iso-C17) + 0.0030965 CoA + 0.0030965 Co2+ + 0.025011 core oligosaccharide lipid A + 0.084104 CTP + 0.0030965 Cu2+ + 0.076146 L-cysteine + 0.0093027 dATP + 0.022732 dCTP + 0.022732 dGTP + DNA replication + 0.0093027 dTTP + 0.0030965 FAD + 0.0030965 Fe2+ + 0.0030965 Fe3+ + 0.21909 L-glutamine + 0.21909 L-glutamate(1-) + 0.50987 Glycine + 0.0030965 Reduced glutathione + 0.13541 GTP + 35.5403 H2O + 0.079264 L-histidine + 0.2418 L-isoleucine + 0.0030965 potassium + 0.37539 L-leucine + 0.28544 L-lysinium(1+) + 0.1278 L-methionine + 0.0030965 magnesium + 0.0030965 Mn2+ + 0.0030965 Menaquinone 8 + 0.0030965 NAD+ + 0.0030965 NADP+ + 0.010648 phosphatidylethanolamine (dioctadecanoyl, n-C18:0) + 0.010648 Phosphatidylethanolamine (14-methyl-hexadecanoyl, anteiso-C17) + 0.010648 Phosphatidylethanolamine (15-methyl-hexadecanoyl, iso-C17) + 0.010648 Phosphatidylglycerol (dioctadecanoyl, n-C18:0) + 0.010648 Phosphatidylglycerol (14-methyl-hexadecanoyl, anteiso-C17) + 0.010648 Phosphatidylglycerol (15-methyl-hexadecanoyl, iso-C17) + 0.15452 L-phenylalanine + 0.0030965 Protoheme + 0.18435 L-proline + Protein biosynthesis + 0.0030965 Putrescine + 0.0030965 Pyridoxal 5-phosphate + 0.0030965 Ubiquinone-8 + 0.0030965 Riboflavin + RNA transcription + 0.17946 L-serine + 0.0030965 Siroheme + 0.0030965 sulfate + 0.0030965 Spermidine + 0.0030965 5,6,7,8-Tetrahydrofolate + 0.0030965 Thiamine diphosphate + 0.21107 L-threonine + 0.047202 L-tryptophan + 0.12068 L-tyrosine + 0.025011 Undecaprenyl diphosphate + 0.090832 UTP + 0.35223 L-valine + 0.0030965 Zinc → 0.025011 Peptidoglycan polymer (n-1 subunits) + 40 ADP + 0.0030965 apoprotein + Produced biomass + 0.0030965 Cobinamide + 0.0030965 5,6-Dimethylbenzimidazole + 40 H+ + 39.9969 phosphate + 0.48459 Diphosphate  (cytosol)